Pathway: Ubiquinone and other terpenoid-quinone biosynthesis - Myxococcus sp. SDU36
KEGG pathway myk00130
Organism: Myxococcus sp. SDU36 (Prokaryotes > Bacteria > Myxococcota > Myxococcus)
Genes are placed on KEGG's reference pathway by orthology. The organism may not use every step.
Only part of this genome's gene assignments is listed here.
Class: Metabolism > Metabolism of cofactors and vitamins

## Reactions
- 2-Succinylbenzoate => 2-Succinylbenzoyl-CoA. ATP + 2-Succinylbenzoate + CoA <=> AMP + Diphosphate + 2-Succinylbenzoyl-CoA (R04030, EC 6.2.1.26). Catalysed by o-succinylbenzoate---CoA ligase: menE (KGD87_06805).
